One subsystem of AGORA2 Bacillus cereus AH1134, a genome-scale metabolic model of Bacillus cereus AH1134, version 2.01: 16 reactions and 25 genes.

- 5-amino-1-(5-phospho-D-ribosyl)imidazole + H2O -> 4-Amino-5-hydroxymethyl-2-methylpyrimidine + glycolaldehyde + 0.5 O2 + phosphate in the cytosol. 4-amino-5-hydroxymethyl-2-methylpyrimidine synthetase, encoded by BCAH1134_RS14240.
- 4-Amino-5-hydroxymethyl-2-methylpyrimidine + ATP -> 4-Amino-2-methyl-5-phosphomethylpyrimidine + ADP + H+ in the cytosol. hydroxymethylpyrimidine kinase (ATP) (EC 2.7.1.49), encoded by BCAH1134_RS02175.
- 4-Amino-2-methyl-5-phosphomethylpyrimidine + ATP -> 2-Methyl-4-amino-5-hydroxymethylpyrimidine diphosphate + ADP in the cytosol. phosphomethylpyrimidine kinase (EC 2.7.4.7), encoded by 405533.4.391_18.peg.
- 2-Methyl-4-amino-5-hydroxymethylpyrimidine diphosphate + 4-Methyl-5-(2-phosphoethyl)-thiazole + H+ -> Diphosphate + Thiamin monophosphate in the cytosol. thiamine-phosphate diphosphorylase (EC 2.5.1.3), encoded by BCAH1134_RS00510.
- ATP + Thiamin monophosphate -> ADP + Thiamine diphosphate in the cytosol. thiamine-phosphate kinase (EC 2.7.4.16), no gene assigned.
- 2-Methyl-4-amino-5-hydroxymethylpyrimidine diphosphate + 4-Methyl-5-[2-(phosphonooxy)ethyl]-1,3-thiazole-2-carboxylate + 2 H+ <-> CO2 + Diphosphate + Thiamin monophosphate in the cytosol. Thiamine-phosphate diphosphorylase, encoded by 405533.4.98_5.peg.
- 5-amino-1-(5-phospho-D-ribosyl)imidazole + H2O + NAD+ -> 4-Amino-2-methyl-5-phosphomethylpyrimidine + 2 Formate + 3 H+ + NADH in the cytosol. 4-amino-2-methyl-5-phosphomethylpyrimidine synthetase, no gene assigned.
- 5-amino-1-(5-phospho-D-ribosyl)imidazole + S-Adenosyl-L-methionine -> 4-Amino-2-methyl-5-phosphomethylpyrimidine + carbon monoxide + 5-Deoxyadenosine + Formate + 2 H+ + L-methionine in the cytosol. 4-amino-2-methyl-5-phosphomethylpyrimidine synthetase, encoded by 405533.4.2821_16.peg.
- Glycine + O2 -> Hydrogen peroxide + Iminoglycine in the cytosol. Glycine oxidase (EC 1.4.3.19), encoded by 405533.4.387.peg.
- 1-deoxy-D-xylulose 5-phosphate + Iminoglycine + Thiocarboxy-[ThiS protein] <-> 2-[(2R,5Z)-2-Carboxy-4-methylthiazol-5(2H)-ylidene]ethyl phosphate + 2 H2O + H+ + [ThiS protein] in the cytosol. Thiazole synthase, encoded by 405533.4.389.peg.
- Glycine + H2O + O2 -> glyoxylate + Hydrogen peroxide + Ammonium in the cytosol. Glycine oxidase (EC 1.4.3.19, 1.4.3.3), encoded by BCAH1134_RS02155 or WP_000335182.1.
- Adenylyl-[ThiS protein] + S-sulfanylcysteine-[IscS protein] + NADPH <-> AMP + HS-[IscS protein] + NADP+ + Thiocarboxy-[ThiS protein] in the cytosol. tRNA uracil 4-sulfurtransferase, encoded by 405533.4.2283_21.peg.
- ATP + L-cysteine + 1-deoxy-D-xylulose 5-phosphate + L-tyrosine -> 4-Hydroxy-benzyl alcohol + 4-Methyl-5-(2-phosphoethyl)-thiazole + L-alanine + AMP + CO2 + H2O + H+ + Diphosphate in the cytosol. thiazole phosphate synthesis, encoded by (BCAH1134_RS10250 or WP_001020768.1 or WP_000439893.1 or BCAH1134_RS10415 or WP_000973759.1) and BCAH1134_RS02160 and unknown gene and BCAH1134_RS02165 and BCAH1134_RS02170 and unknown gene.
- ATP + Thiamin -> AMP + H+ + Thiamine diphosphate in the cytosol. Thiamin Pyrophosphokinase (Ec 2.7.6.2), encoded by BCAH1134_RS17810.
- H2O + Thiamin -> 4-Amino-5-hydroxymethyl-2-methylpyrimidine + 4-Methyl-5-(2-hydroxyethyl)-thiazole + H+ in the cytosol. thiaminase (EC 3.5.99.2), encoded by BCAH1134_RS25795 or (BCAH1134_RS18800 or WP_001024210.1).
- 4-Methyl-5-(2-hydroxyethyl)-thiazole + ATP -> 4-Methyl-5-(2-phosphoethyl)-thiazole + ADP + H+ in the cytosol. hydroxyethylthiazole kinase (EC 2.7.1.50), encoded by WP_001056095.1 or BCAH1134_RS00505.

Subsystem: Thiamine metabolism